A KEGG organism pathway
Organism: Francisella tularensis subsp. tularensis WY96-3418 (Prokaryotes > Bacteria > other Gammaproteobacteria > Francisella) (part 2 of 2)
Derived from the reference map by orthology, which does not show that the pathway is active here.

## Further reactions
trans,trans-Farnesyl diphosphate <=> all-trans-Octaprenyl diphosphate. trans,trans-Farnesyl diphosphate + 5 Isopentenyl diphosphate <=> all-trans-Octaprenyl diphosphate + 5 Diphosphate (R09248, EC 2.5.1.90). Catalysed by octaprenyl-diphosphate synthase: FTW_0953.
Acyl-carrier protein + Malonyl-CoA <=> Malonyl-[acyl-carrier protein]. Malonyl-CoA + Acyl-carrier protein <=> CoA + Malonyl-[acyl-carrier protein] (R01626, EC 2.3.1.39). Catalysed by [acyl-carrier-protein] S-malonyltransferase: fabD (FTW_0517).
Acetyl-CoA <=> Malonyl-CoA. ATP + Acetyl-CoA + HCO3- <=> ADP + Orthophosphate + Malonyl-CoA (R00742, EC 6.4.1.2). Catalysed by acetyl-CoA carboxylase, biotin carboxylase subunit: accC (FTW_1597); acetyl-CoA carboxylase carboxyl transferase subunit alpha: accA (FTW_0793); acetyl-CoA carboxylase carboxyl transferase subunit beta: accD (FTW_1706); acetyl-CoA carboxylase biotin carboxyl carrier protein: accB (FTW_1598).
Propanoyl-CoA + Acetyl-CoA <=> 2-Methylacetoacetyl-CoA. Propanoyl-CoA + Acetyl-CoA <=> CoA + 2-Methylacetoacetyl-CoA (R00927, EC 2.3.1.16). Catalysed by acetyl-CoA acyltransferase: FTW_0400.
Malonyl-CoA <=> Dodecanoyl-[acyl-carrier protein]. Malonyl-CoA + Acetyl-CoA <=> Dodecanoyl-[acyl-carrier protein] (R11671). Catalysed by 3-oxoacyl-[acyl-carrier protein] reductase: fabG (FTW_0516); enoyl-[acyl-carrier protein] reductase I: fabI (FTW_0579); [acyl-carrier-protein] S-malonyltransferase: fabD.
L-Aspartate <=> Oxaloacetate. L-Aspartate + 2-Oxoglutarate <=> Oxaloacetate + L-Glutamate (R00355, EC 2.6.1.1). Catalysed by aspartate aminotransferase: FTW_1208, FTW_1295.
Oxaloacetate <=> Phosphoenolpyruvate. ATP + Oxaloacetate <=> ADP + Phosphoenolpyruvate + CO2 (R00341, EC 4.1.1.49). Catalysed by phosphoenolpyruvate carboxykinase (ATP): pckA (FTW_1621).
Pyruvate <=> Phosphoenolpyruvate. ATP + Pyruvate <=> ADP + Phosphoenolpyruvate (R00200, EC 2.7.1.40). Catalysed by pyruvate kinase: pyk (FTW_0525).
Pyruvate <=> Acetyl-CoA. Pyruvate + CoA + NAD+ <=> Acetyl-CoA + CO2 + NADH + H+ (R00209, EC 1.2.1.104). Catalysed by pyruvate dehydrogenase E1 component: aceE (FTW_0808); dihydrolipoyl dehydrogenase: lpdA; pyruvate dehydrogenase E2 component (dihydrolipoyllysine-residue acetyltransferase): aceF (FTW_0809).
Sinapyl alcohol <=> Syringyl lignin (R03919, EC 1.11.1.21). Catalysed by catalase-peroxidase: katG (FTW_1518).
L-Tyrosine <=> 3-(4-Hydroxyphenyl)pyruvate. L-Tyrosine + 2-Oxoglutarate <=> 3-(4-Hydroxyphenyl)pyruvate + L-Glutamate (R00734, EC 2.6.1.1). Catalysed by aspartate aminotransferase: FTW_1208, FTW_1295.
Coniferyl alcohol <=> Guaiacyl lignin (R02596, EC 1.11.1.21). Catalysed by catalase-peroxidase: katG.
4-Coumaryl alcohol <=> p-Hydroxyphenyl lignin (R04007, EC 1.11.1.21). Catalysed by catalase-peroxidase: katG.
Dimethylallyl diphosphate <=> tRNA containing 6-isopentenyladenosine. Dimethylallyl diphosphate + tRNA adenine <=> Diphosphate + tRNA containing 6-isopentenyladenosine (R01122, EC 2.5.1.75). Catalysed by tRNA dimethylallyltransferase: miaA (FTW_1100).
Dimethylallyl diphosphate <=> 1-Hydroxy-2-methyl-2-butenyl 4-diphosphate. Dimethylallyl diphosphate + 2 Oxidized ferredoxin + H2O <=> 1-Hydroxy-2-methyl-2-butenyl 4-diphosphate + 2 Reduced ferredoxin + 2 H+ (R08210, EC 1.17.7.4). Catalysed by 4-hydroxy-3-methylbut-2-en-1-yl diphosphate reductase: ispH.
6-Amino-6-deoxyfutalosine <=> Dehypoxanthine futalosine. 6-Amino-6-deoxyfutalosine + H2O <=> Dehypoxanthine futalosine + Adenine (R10668, EC 3.2.2.30). Catalysed by adenosylhomocysteine/aminodeoxyfutalosine nucleosidase: mtnN (FTW_1677).
Menaquinone <=> Menaquinol. Menaquinone + H+ + NADH <=> Menaquinol + NAD+ (R02964, EC 1.6.5.2). Catalysed by NAD(P)H dehydrogenase (quinone): FTW_1875.
Phylloquinol <=> Phylloquinone. Phylloquinone + NADH + H+ <=> Phylloquinol + NAD+ (R03816, EC 1.6.5.2). Catalysed by NAD(P)H dehydrogenase (quinone): FTW_1875.
L-Histidine <=> Histamine. L-Histidine <=> Histamine + CO2 (R01167, EC 4.1.1.22). Catalysed by histidine decarboxylase: FTW_1064.
2-Oxoglutarate <=> Succinyl-CoA. 2-Oxoglutarate + CoA + NAD+ <=> Succinyl-CoA + CO2 + NADH + H+ (R08549, EC 1.2.1.105). Catalysed by 2-oxoglutarate dehydrogenase E1 component: sucA1 (FTW_0152); dihydrolipoyl dehydrogenase: lpdA; 2-oxoglutarate dehydrogenase E2 component (dihydrolipoamide succinyltransferase): sucB (FTW_0153).
Uroporphyrinogen I <=> Coproporphyrinogen I. Uroporphyrinogen I <=> Coproporphyrinogen I + 4 CO2 (R04972, EC 4.1.1.37). Catalysed by uroporphyrinogen decarboxylase: hemE.
Heme <=> Heme O. Heme + H2O + trans,trans-Farnesyl diphosphate <=> Heme O + Diphosphate (R07411, EC 2.5.1.141). Catalysed by heme o synthase: cyoE (FTW_1801).
3-Phospho-D-glycerate <=> 3-Phospho-D-glyceroyl phosphate. ATP + 3-Phospho-D-glycerate <=> ADP + 3-Phospho-D-glyceroyl phosphate (R01512, EC 2.7.2.3). Catalysed by phosphoglycerate kinase: pgk (FTW_0524).
3-Phospho-D-glycerate <=> 3-Phosphonooxypyruvate. 3-Phospho-D-glycerate + NAD+ <=> 3-Phosphonooxypyruvate + NADH + H+ (R01513, EC 1.1.1.95). Catalysed by D-3-phosphoglycerate dehydrogenase / 2-oxoglutarate reductase: FTW_0716.
L-Serine <=> Pyruvate. L-Serine <=> Pyruvate + Ammonia (R00220, EC 4.3.1.17). Catalysed by L-serine dehydratase: sdaA (FTW_1434).
L-Serine <=> O-Phospho-L-serine. O-Phospho-L-serine + H2O <=> L-Serine + Orthophosphate (R00582, EC 3.1.3.3). Catalysed by phosphoserine phosphatase: FTW_1444.
O-Phospho-L-serine <=> 3-Phosphonooxypyruvate. O-Phospho-L-serine + 2-Oxoglutarate <=> 3-Phosphonooxypyruvate + L-Glutamate (R04173, EC 2.6.1.52). Catalysed by phosphoserine aminotransferase: serC (FTW_0980).
2-Oxo-5-methylthiopentanoic acid <=> Homomethionine. 2-Oxo-5-methylthiopentanoic acid + L-Amino acid <=> Homomethionine + 2-Oxo acid (R08622, EC 2.6.1.-). Catalysed by branched-chain amino acid aminotransferase: ilvE.
2-Phospho-D-glycerate <=> Phosphoenolpyruvate. 2-Phospho-D-glycerate <=> Phosphoenolpyruvate + H2O (R00658, EC 4.2.1.11). Catalysed by enolase 1/2/3: eno (FTW_1532).
2-Phospho-D-glycerate <=> 3-Phospho-D-glycerate (R01518, EC 5.4.2.12). Catalysed by 2,3-bisphosphoglycerate-independent phosphoglycerate mutase: gpmI (FTW_1495).
Ammonia <=> L-Glutamine. L-Glutamine + H2O <=> L-Glutamate + Ammonia (R00256, EC 3.5.1.2, 6.3.5.5). Catalysed by glutaminase: FTW_1896; carbamoyl-phosphate synthase large subunit: carB; carbamoyl-phosphate synthase small subunit: carA.
L-Proline <=> (S)-1-Pyrroline-5-carboxylate. L-Proline + NAD+ <=> (S)-1-Pyrroline-5-carboxylate + NADH + H+ (R01248, EC 1.5.1.2). Catalysed by pyrroline-5-carboxylate reductase: proC (FTW_0368).
L-Proline <=> (S)-1-Pyrroline-5-carboxylate. L-Proline + NADP+ <=> (S)-1-Pyrroline-5-carboxylate + NADPH + H+ (R01251, EC 1.5.1.2). Catalysed by pyrroline-5-carboxylate reductase: proC.
L-Proline <=> (S)-1-Pyrroline-5-carboxylate. L-Proline + Quinone <=> (S)-1-Pyrroline-5-carboxylate + Hydroquinone (R01253, EC 1.5.5.2). Catalysed by RHH-type transcriptional regulator, proline utilization regulon repressor / proline dehydrogenase / delta 1-pyrroline-5-carboxylate dehydrogenase: putA (FTW_1189).
ATP + Glycerol <=> ADP + sn-Glycerol 3-phosphate (R00847, EC 2.7.1.30). Catalysed by glycerol kinase: glpK (FTW_0219).
CDP-diacylglycerol <=> Phosphatidylserine. CDP-diacylglycerol + L-Serine <=> CMP + Phosphatidylserine (R01800, EC 2.7.8.8). Catalysed by CDP-diacylglycerol---serine O-phosphatidyltransferase: FTW_1351.
Phosphatidylserine <=> Phosphatidylethanolamine. Phosphatidylserine <=> Phosphatidylethanolamine + CO2 (R02055, EC 4.1.1.65). Catalysed by phosphatidylserine decarboxylase: psd (FTW_1690).
Phosphatidate <=> CDP-diacylglycerol. CTP + Phosphatidate <=> Diphosphate + CDP-diacylglycerol (R01799, EC 2.7.7.41). Catalysed by phosphatidate cytidylyltransferase: cdsA (FTW_1764).
CDP-diacylglycerol <=> Phosphatidylcholine. CDP-diacylglycerol + Choline <=> CMP + Phosphatidylcholine (R05794, EC 2.7.8.24). Catalysed by phosphatidylcholine synthase: FTW_0364.
Phosphatidate <=> 1-Acyl-sn-glycerol 3-phosphate. Phosphatidate + CoA <=> 1-Acyl-sn-glycerol 3-phosphate + Acyl-CoA (R02241, EC 2.3.1.51). Catalysed by 1-acyl-sn-glycerol-3-phosphate acyltransferase: FTW_0024, FTW_0025.
Phosphatidylcholine <=> 1,2-Diacyl-sn-glycerol. Phosphatidylcholine + H2O <=> 1,2-Diacyl-sn-glycerol + Choline phosphate (R01312, EC 3.1.4.3). Catalysed by phospholipase C: FTW_1838.
Phosphatidylethanolamine <=> 1,2-Diacyl-sn-glycerol. Phosphatidylethanolamine + H2O <=> 1,2-Diacyl-sn-glycerol + Ethanolamine phosphate (R02052, EC 3.1.4.3). Catalysed by phospholipase C: FTW_1838.
ADP <=> ATP. ATP + NDP <=> ADP + Nucleoside triphosphate (R00331, EC 2.7.4.6). Catalysed by nucleoside-diphosphate kinase: ndk (FTW_1707).
S-Adenosylmethioninamine + Putrescine <=> Spermidine. S-Adenosylmethioninamine + Putrescine <=> 5'-Methylthioadenosine + Spermidine (R01920, EC 2.5.1.16). Catalysed by spermidine synthase: speE (FTW_1643).
L-Ornithine <=> L-Proline. L-Ornithine <=> L-Proline + Ammonia (R00671, EC 4.3.1.12). Catalysed by ornithine cyclodeaminase: FTW_0394.
sn-Glycerol 3-phosphate <=> Glycerone phosphate. sn-Glycerol 3-phosphate + NAD+ <=> Glycerone phosphate + NADH + H+ (R00842, EC 1.1.1.94). Catalysed by glycerol-3-phosphate dehydrogenase (NAD(P)+): gpsA (FTW_1309).
sn-Glycerol 3-phosphate <=> Glycerone phosphate. sn-Glycerol 3-phosphate + NADP+ <=> Glycerone phosphate + NADPH + H+ (R00844, EC 1.1.1.94). Catalysed by glycerol-3-phosphate dehydrogenase (NAD(P)+): gpsA.
sn-Glycerol 3-phosphate <=> Glycerone phosphate. sn-Glycerol 3-phosphate + FAD <=> Glycerone phosphate + FADH2 (R00848, EC 1.1.5.3). Catalysed by glycerol-3-phosphate dehydrogenase: FTW_0222.
sn-Glycerol 3-phosphate <=> 1-Acyl-sn-glycerol 3-phosphate. Acyl phosphate + sn-Glycerol 3-phosphate <=> 1-Acyl-sn-glycerol 3-phosphate + Orthophosphate (R12241, EC 2.3.1.275). Catalysed by acyl phosphate:glycerol-3-phosphate acyltransferase: FTW_1156.
D-Ribulose 5-phosphate <=> D-Xylulose 5-phosphate (R01529, EC 5.1.3.1). Catalysed by ribulose-phosphate 3-epimerase: rpe (FTW_0586).
2-Polyprenyl-6-methoxyphenol <=> 2-Polyprenyl-6-methoxy-1,4-benzoquinone. 2-Polyprenyl-6-methoxyphenol + Oxygen <=> 2-Polyprenyl-6-methoxy-1,4-benzoquinone + H2O (R08773, EC 1.14.13.-). Catalysed by 2-octaprenyl-6-methoxyphenol hydroxylase: FTW_0728.
2-Polyprenyl-6-methoxy-1,4-benzoquinone <=> 2-Polyprenyl-3-methyl-6-methoxy-1,4-benzoquinone. 2-Polyprenyl-6-methoxy-1,4-benzoquinone + S-Adenosyl-L-methionine <=> 2-Polyprenyl-3-methyl-6-methoxy-1,4-benzoquinone + S-Adenosyl-L-homocysteine (R08774). Catalysed by demethylmenaquinone methyltransferase / 2-methoxy-6-polyprenyl-1,4-benzoquinol methylase: ubiE.
2-Polyprenyl-3-methyl-6-methoxy-1,4-benzoquinone <=> 2-Polyprenyl-3-methyl-5-hydroxy-6-methoxy-1,4-benzoquinone. 2-Polyprenyl-3-methyl-6-methoxy-1,4-benzoquinone + Reduced acceptor + Oxygen <=> 2-Polyprenyl-3-methyl-5-hydroxy-6-methoxy-1,4-benzoquinone + Acceptor + H2O (R08775, EC 1.14.13.-). Catalysed by 3-demethoxyubiquinol 3-hydroxylase: FTW_1005.
D-Fructose 1,6-bisphosphate <=> Glycerone phosphate + D-Glyceraldehyde 3-phosphate (R01068, EC 4.1.2.13). Catalysed by fructose-bisphosphate aldolase, class II: fba (FTW_0526).
D-Glyceraldehyde 3-phosphate <=> Glycerone phosphate (R01015, EC 5.3.1.1). Catalysed by triosephosphate isomerase (TIM): tpiA (FTW_0156).
D-Glyceraldehyde 3-phosphate <=> 3-Phospho-D-glyceroyl phosphate. D-Glyceraldehyde 3-phosphate + Orthophosphate + NAD+ <=> 3-Phospho-D-glyceroyl phosphate + NADH + H+ (R01061, EC 1.2.1.12). Catalysed by glyceraldehyde 3-phosphate dehydrogenase (phosphorylating): gapA (FTW_0523).
D-Glyceraldehyde 3-phosphate + D-Fructose 6-phosphate <=> D-Erythrose 4-phosphate + D-Xylulose 5-phosphate. D-Fructose 6-phosphate + D-Glyceraldehyde 3-phosphate <=> D-Erythrose 4-phosphate + D-Xylulose 5-phosphate (R01067, EC 2.2.1.1). Catalysed by transketolase: tktA (FTW_0522).
D-Glyceraldehyde 3-phosphate + Sedoheptulose 7-phosphate <=> D-Xylulose 5-phosphate + D-Ribose 5-phosphate. Sedoheptulose 7-phosphate + D-Glyceraldehyde 3-phosphate <=> D-Ribose 5-phosphate + D-Xylulose 5-phosphate (R01641, EC 2.2.1.1). Catalysed by transketolase: tktA.
D-Ribose 5-phosphate <=> 5-Phospho-alpha-D-ribose 1-diphosphate. ATP + D-Ribose 5-phosphate <=> AMP + 5-Phospho-alpha-D-ribose 1-diphosphate (R01049, EC 2.7.6.1). Catalysed by ribose-phosphate pyrophosphokinase: prsA (FTW_1054).
D-Ribose 5-phosphate <=> D-Ribulose 5-phosphate (R01056, EC 5.3.1.6). Catalysed by ribose 5-phosphate isomerase A: rpiA (FTW_1255).
D-Glyceraldehyde 3-phosphate + Sedoheptulose 7-phosphate <=> D-Erythrose 4-phosphate + D-Fructose 6-phosphate. Sedoheptulose 7-phosphate + D-Glyceraldehyde 3-phosphate <=> D-Erythrose 4-phosphate + D-Fructose 6-phosphate (R08575, EC 2.2.1.2). Catalysed by transaldolase: tal (FTW_1399).
D-Fructose 6-phosphate <=> D-Fructose 1,6-bisphosphate. D-Fructose 1,6-bisphosphate + H2O <=> D-Fructose 6-phosphate + Orthophosphate (R00762, EC 3.1.3.11). Catalysed by fructose-1,6-bisphosphatase II: glpX (FTW_0283).
2-Oxoadipate <=> Glutaryl-CoA. 2-Oxoadipate + CoA + NAD+ <=> Glutaryl-CoA + CO2 + NADH + H+ (R01933, EC 1.2.1.-). Catalysed by dihydrolipoyl dehydrogenase: lpdA; 2-oxoglutarate dehydrogenase E2 component (dihydrolipoamide succinyltransferase): sucB.
Indole <=> L-Tryptophan. L-Serine + Indole <=> L-Tryptophan + H2O (R00674, EC 4.2.1.20). Catalysed by tryptophan synthase alpha chain: trpA; tryptophan synthase beta chain: trpB.
S-Adenosyl-L-methionine <=> S-Adenosylmethioninamine. S-Adenosyl-L-methionine + H+ <=> S-Adenosylmethioninamine + CO2 (R00178, EC 4.1.1.50). Catalysed by S-adenosylmethionine decarboxylase: FTW_1644.
Agmatine <=> N-Carbamoylputrescine. Agmatine + H2O <=> N-Carbamoylputrescine + Ammonia (R01416, EC 3.5.3.12). Catalysed by agmatine deiminase: FTW_1639.
Isocitrate <=> Oxalosuccinate. Isocitrate + NADP+ <=> Oxalosuccinate + NADPH + H+ (R01899, EC 1.1.1.42). Catalysed by isocitrate dehydrogenase: icd (FTW_0405).
Oxalosuccinate <=> 2-Oxoglutarate. Oxalosuccinate <=> 2-Oxoglutarate + CO2 (R00268, EC 1.1.1.42). Catalysed by isocitrate dehydrogenase: icd.
(S)-Malate <=> Fumarate. (S)-Malate <=> Fumarate + H2O (R01082, EC 4.2.1.2). Catalysed by fumarate hydratase, class I: fumA (FTW_0335); fumarate hydratase, class II: fumC (FTW_1779).
D-Glucose 1-phosphate <=> alpha-D-Glucose 6-phosphate (R00959, EC 5.4.2.2). Catalysed by phosphoglucomutase: FTW_1659.
alpha-D-Glucose 6-phosphate <=> beta-D-Glucose 6-phosphate (R02739, EC 5.3.1.9). Catalysed by glucose-6-phosphate isomerase: pgi (FTW_1481).
alpha-D-Glucose 6-phosphate <=> beta-D-Fructose 6-phosphate (R02740, EC 5.3.1.9). Catalysed by glucose-6-phosphate isomerase: pgi.
alpha-D-Glucose 6-phosphate <=> D-Fructose 6-phosphate (R13199, EC 5.3.1.9). Catalysed by glucose-6-phosphate isomerase: pgi.
D-Glucose 1-phosphate <=> D-Glucose 6-phosphate (R08639, EC 5.4.2.2). Catalysed by phosphoglucomutase: FTW_1659.
D-Glucose 6-phosphate <=> D-Glucose. ATP + D-Glucose <=> ADP + D-Glucose 6-phosphate (R00299, EC 2.7.1.2). Catalysed by glucokinase: glk (FTW_0752); glucokinase: FTW_0827, FTW_2105.
D-Glucose 6-phosphate <=> D-Fructose 6-phosphate (R00771, EC 5.3.1.9). Catalysed by glucose-6-phosphate isomerase: pgi.
1D-myo-Inositol 3-phosphate <=> myo-Inositol. 1D-myo-Inositol 3-phosphate + H2O <=> myo-Inositol + Orthophosphate (R01187, EC 3.1.3.25). Catalysed by myo-inositol-1(or 4)-monophosphatase: FTW_0507.
Starch <=> D-Glucose 1-phosphate. Starch + Orthophosphate <=> Amylose + D-Glucose 1-phosphate (R02111, EC 2.4.1.1). Catalysed by glycogen phosphorylase: glgP (FTW_1656); 4-alpha-glucanotransferase: malQ (FTW_1655); pullulanase: pulA (FTW_1661).
Succinate <=> Succinyl-CoA. ATP + Succinate + CoA <=> ADP + Orthophosphate + Succinyl-CoA (R00405, EC 6.2.1.5). Catalysed by succinyl-CoA synthetase alpha subunit: sucA2 (FTW_1562); succinyl-CoA synthetase beta subunit: sucC (FTW_1561).
Succinate <=> Fumarate. Quinone + Succinate <=> Hydroquinone + Fumarate (R02164, EC 1.3.5.1). Catalysed by succinate dehydrogenase flavoprotein subunit: sdhA (FTW_0150); succinate dehydrogenase iron-sulfur subunit: sdhB (FTW_0151); succinate dehydrogenase cytochrome b subunit: sdhC (FTW_0148); succinate dehydrogenase membrane anchor subunit: sdhD (FTW_0149).
Penicillin <=> Penicilloic acid. Penicillin + H2O <=> Penicilloic acid (R06363, EC 3.5.2.6). Catalysed by beta-lactamase class A: blaA (FTW_1047), FTW_1117.
Fe-coproporphyrin III <=> Coproporphyrin III. Fe-coproporphyrin III + 2 H+ <=> Coproporphyrin III + Fe2+ (R11329, EC 4.99.1.9). Catalysed by protoporphyrin/coproporphyrin ferrochelatase: hemH.
Aminofructose 6-phosphate <=> Iminoerythrose 4-phosphate. Aminofructose 6-phosphate + D-Ribose 5-phosphate <=> Iminoerythrose 4-phosphate + Sedoheptulose 7-phosphate (R06590, EC 2.2.1.1). Catalysed by transketolase: tktA.
AMP <=> ADP. ATP + AMP <=> 2 ADP (R00127, EC 2.7.4.3). Catalysed by adenylate kinase: adk (FTW_1200).
IMP <=> 1-(5'-Phosphoribosyl)-5-formamido-4-imidazolecarboxamide. IMP + H2O <=> 1-(5'-Phosphoribosyl)-5-formamido-4-imidazolecarboxamide (R01127, EC 3.5.4.10). Catalysed by phosphoribosylaminoimidazolecarboxamide formyltransferase / IMP cyclohydrolase: purH (FTW_1885).
IMP <=> Xanthosine 5'-phosphate. IMP + NAD+ + H2O <=> Xanthosine 5'-phosphate + NADH + H+ (R01130, EC 1.1.1.205). Catalysed by IMP dehydrogenase: guaB (FTW_1483).
Xanthosine 5'-phosphate <=> Xanthine. Xanthosine 5'-phosphate + Diphosphate <=> Xanthine + 5-Phospho-alpha-D-ribose 1-diphosphate (R02142, EC 2.4.2.8). Catalysed by hypoxanthine phosphoribosyltransferase: hpt (FTW_1883).
Xanthosine <=> Xanthine. Xanthosine + Orthophosphate <=> Xanthine + alpha-D-Ribose 1-phosphate (R02297, EC 2.4.2.1). Catalysed by purine-nucleoside phosphorylase: deoD (FTW_1473).
L-Asparagine <=> L-Aspartate. L-Asparagine + H2O <=> L-Aspartate + Ammonia (R00485, EC 3.5.1.1). Catalysed by L-asparaginase: ansA (FTW_1138), ansB (FTW_1606); L-asparaginase / beta-aspartyl-peptidase: FTW_0600.
Sulfate <=> Adenylyl sulfate. ATP + Sulfate <=> Diphosphate + Adenylyl sulfate (R00529, EC 2.7.7.4). Catalysed by sulfate adenylyltransferase subunit 1: cysN (FTW_0959).
L-Asparagine <=> L-Aspartate. ATP + L-Aspartate + L-Glutamine + H2O <=> AMP + Diphosphate + L-Asparagine + L-Glutamate (R00578, EC 6.3.5.4). Catalysed by asparagine synthase (glutamine-hydrolysing): wbtH (FTW_0419).
5-Phosphoribosylamine <=> 5-Phospho-alpha-D-ribose 1-diphosphate. 5-Phosphoribosylamine + Diphosphate + L-Glutamate <=> L-Glutamine + 5-Phospho-alpha-D-ribose 1-diphosphate + H2O (R01072, EC 2.4.2.14). Catalysed by amidophosphoribosyltransferase: purF (FTW_0077).
L-Leucine <=> 4-Methyl-2-oxopentanoate. L-Leucine + 2-Oxoglutarate <=> 4-Methyl-2-oxopentanoate + L-Glutamate (R01090, EC 2.6.1.42). Catalysed by branched-chain amino acid aminotransferase: ilvE.
beta-D-Glucose <=> beta-D-Glucose 6-phosphate. ATP + beta-D-Glucose <=> ADP + beta-D-Glucose 6-phosphate (R01600, EC 2.7.1.2). Catalysed by glucokinase: glk; glucokinase: FTW_0827, FTW_2105.
alpha-D-Glucose <=> alpha-D-Glucose 6-phosphate. ATP + alpha-D-Glucose <=> ADP + alpha-D-Glucose 6-phosphate (R01786, EC 2.7.1.2). Catalysed by glucokinase: glk; glucokinase: FTW_0827, FTW_2105.
5-Phosphoribosylamine <=> 5'-Phosphoribosylglycinamide. ATP + 5-Phosphoribosylamine + Glycine <=> ADP + Orthophosphate + 5'-Phosphoribosylglycinamide (R04144, EC 6.3.4.13). Catalysed by fusion protein PurCD: purCD (FTW_1285).
5'-Phosphoribosylglycinamide <=> 5'-Phosphoribosyl-N-formylglycinamide. 10-Formyltetrahydrofolate + 5'-Phosphoribosylglycinamide <=> Tetrahydrofolate + 5'-Phosphoribosyl-N-formylglycinamide (R04325, EC 2.1.2.2). Catalysed by phosphoribosylglycinamide formyltransferase 1: purN (FTW_1284).
5'-Phosphoribosyl-N-formylglycinamide <=> 2-(Formamido)-N1-(5'-phosphoribosyl)acetamidine. ATP + 5'-Phosphoribosyl-N-formylglycinamide + L-Glutamine + H2O <=> ADP + Orthophosphate + 2-(Formamido)-N1-(5'-phosphoribosyl)acetamidine + L-Glutamate (R04463, EC 6.3.5.3). Catalysed by phosphoribosylformylglycinamidine synthase: purL (FTW_0078).
2-(Formamido)-N1-(5'-phosphoribosyl)acetamidine <=> Aminoimidazole ribotide. ATP + 2-(Formamido)-N1-(5'-phosphoribosyl)acetamidine <=> ADP + Orthophosphate + Aminoimidazole ribotide (R04208, EC 6.3.3.1). Catalysed by phosphoribosylformylglycinamidine cyclo-ligase: purM (FTW_1286).
Aminoimidazole ribotide <=> 5-Carboxyamino-1-(5-phospho-D-ribosyl)imidazole. ATP + Aminoimidazole ribotide + HCO3- <=> ADP + Orthophosphate + 5-Carboxyamino-1-(5-phospho-D-ribosyl)imidazole (R07404, EC 6.3.4.18). Catalysed by 5-(carboxyamino)imidazole ribonucleotide synthase: purK (FTW_1282).
5-Carboxyamino-1-(5-phospho-D-ribosyl)imidazole <=> 1-(5-Phospho-D-ribosyl)-5-amino-4-imidazolecarboxylate (R07405, EC 5.4.99.18). Catalysed by 5-(carboxyamino)imidazole ribonucleotide mutase: purE (FTW_1283).
1-(5-Phospho-D-ribosyl)-5-amino-4-imidazolecarboxylate <=> 1-(5'-Phosphoribosyl)-5-amino-4-(N-succinocarboxamide)-imidazole. ATP + 1-(5-Phospho-D-ribosyl)-5-amino-4-imidazolecarboxylate + L-Aspartate <=> ADP + Orthophosphate + 1-(5'-Phosphoribosyl)-5-amino-4-(N-succinocarboxamide)-imidazole (R04591, EC 6.3.2.6). Catalysed by fusion protein PurCD: purCD.
1-(5'-Phosphoribosyl)-5-amino-4-(N-succinocarboxamide)-imidazole <=> 1-(5'-Phosphoribosyl)-5-amino-4-imidazolecarboxamide. 1-(5'-Phosphoribosyl)-5-amino-4-(N-succinocarboxamide)-imidazole <=> Fumarate + 1-(5'-Phosphoribosyl)-5-amino-4-imidazolecarboxamide (R04559, EC 4.3.2.2). Catalysed by adenylosuccinate lyase: purB (FTW_0089).
1-(5'-Phosphoribosyl)-5-amino-4-imidazolecarboxamide <=> 1-(5'-Phosphoribosyl)-5-formamido-4-imidazolecarboxamide. 10-Formyltetrahydrofolate + 1-(5'-Phosphoribosyl)-5-amino-4-imidazolecarboxamide <=> Tetrahydrofolate + 1-(5'-Phosphoribosyl)-5-formamido-4-imidazolecarboxamide (R04560, EC 2.1.2.3). Catalysed by phosphoribosylaminoimidazolecarboxamide formyltransferase / IMP cyclohydrolase: purH.
5'-Phosphoribosylglycinamide <=> 5'-Phosphoribosyl-N-formylglycinamide. Formate + ATP + 5'-Phosphoribosylglycinamide <=> ADP + Orthophosphate + 5'-Phosphoribosyl-N-formylglycinamide (R06974, EC 6.3.1.21). Catalysed by phosphoribosylglycinamide formyltransferase 2: purT (FTW_0020).
2-Octaprenyl-6-methoxy-1,4-benzoquinone <=> 2-Octaprenyl-3-methyl-6-methoxy-1,4-benzoquinone. 2-Octaprenyl-6-methoxy-1,4-benzoquinone + S-Adenosyl-L-methionine <=> 2-Octaprenyl-3-methyl-6-methoxy-1,4-benzoquinone + S-Adenosyl-L-homocysteine (R04990). Catalysed by demethylmenaquinone methyltransferase / 2-methoxy-6-polyprenyl-1,4-benzoquinol methylase: ubiE.
2-Octaprenyl-3-methyl-5-hydroxy-6-methoxy-1,4-benzoquinone <=> Ubiquinone-8. 2-Octaprenyl-3-methyl-5-hydroxy-6-methoxy-1,4-benzoquinone + S-Adenosyl-L-methionine <=> Ubiquinone-8 + S-Adenosyl-L-homocysteine (R05614, EC 2.1.1.64). Catalysed by 2-polyprenyl-6-hydroxyphenyl methylase / 3-demethylubiquinone-9 3-methyltransferase: ubiG.
UDP-glucose <=> D-Glucose 1-phosphate. UTP + D-Glucose 1-phosphate <=> Diphosphate + UDP-glucose (R00289, EC 2.7.7.9). Catalysed by UTP--glucose-1-phosphate uridylyltransferase: galU (FTW_0667).
D-Fructose <=> D-Fructose 6-phosphate. ATP + D-Fructose <=> ADP + D-Fructose 6-phosphate (R00760, EC 2.7.1.4). Catalysed by fructokinase: FTW_1497.
Sucrose <=> D-Fructose. Sucrose + H2O <=> D-Fructose + D-Glucose (R00801, EC 3.2.1.26). Catalysed by beta-fructofuranosidase: FTW_1977.
Enzyme N6-(dihydrolipoyl)lysine + NAD+ <=> Enzyme N6-(lipoyl)lysine + NADH + H+ (R07618, EC 1.8.1.4). Catalysed by dihydrolipoyl dehydrogenase: lpdA.

## Other genes on the map
ppdK (FTW_1867): pyruvate, phosphate dikinase [K01006; EC 2.7.9.1]
plsX (FTW_0519): fatty acid/phospholipid synthesis protein PlsX [K03621; EC 2.3.1.274]
FTW_1638: carbon-nitrogen hydrolase family protein [K12251; EC 3.5.1.53]

The pathway described above: Biosynthesis of secondary metabolites - Francisella tularensis subsp. tularensis WY96-3418
KEGG pathway ftw01110

## Modules complete in this genome
Shikimate pathway, phosphoenolpyruvate + erythrose-4P => chorismate (M00022)
Tryptophan biosynthesis, chorismate => tryptophan (M00023)
Threonine biosynthesis, aspartate => homoserine => threonine (M00018)
